Pyrimidine metabolism in Saccharomyces cerevisiae S288C
Subsystem of The Consensus Genome-Scale Metabolic Model of Yeast (hongzhonglu/digital_cell_course), a genome-scale metabolic model of Saccharomyces cerevisiae S288C. It holds 51 reactions and 28 genes.

1. carbamoyl-phosphate synthase (glutamine-hydrolysing) (r_0250), EC 2.1.3.2, 6.3.5.5
   2 ATP + bicarbonate + H2O + L-glutamine -> 2 ADP + carbamoyl phosphate + 2 H+ + L-glutamate + phosphate  (cytoplasm)
   Genes: URA2 [YJL130C] and CPA2 [YJR109C] and CPA1 [YOR303W]
   KEGG R00575; MetaNetX MNXR96485

2. aspartate carbamoyltransferase (r_0214), EC 2.1.3.2, 6.3.5.5
   carbamoyl phosphate + L-aspartate -> H+ + N-carbamoyl-L-aspartate + phosphate  (cytoplasm)
   Genes: URA2 [YJL130C]
   KEGG R01397; MetaNetX MNXR96080

3. dihydroorotase (r_0349), EC 3.5.2.3
   (S)-dihydroorotate + H2O <-> H+ + N-carbamoyl-L-aspartate  (cytoplasm)
   Genes: URA4 [YLR420W]
   Evidence: PMID 2897615
   KEGG R01993; MetaNetX MNXR97428

4. dCMP deaminase (r_0326), EC 3.5.4.12
   dCMP + H+ + H2O <-> ammonium + dUMP  (cytoplasm)
   Genes: DCD1 [YHR144C]
   KEGG R01663; MetaNetX MNXR97185

5. thymidylate synthase (r_1045), EC 2.1.1.45
   5,10-methylenetetrahydrofolate + dUMP -> dihydrofolic acid + dTMP  (cytoplasm)
   Genes: CDC21 [YOR074C]
   KEGG R02101; MetaNetX MNXR104889

6. uridylate kinase (dUMP) (r_1079), EC 2.7.4.14
   ATP + dUMP -> ADP + dUDP  (cytoplasm)
   Genes: URA6 [YKL024C]
   KEGG R02098; MetaNetX MNXR105160

7. nucleoside diphosphate kinase (r_0803), EC 2.7.4.6
   ATP + dUDP <-> ADP + dUTP  (cytoplasm)
   Genes: YNK1 [YKL067W]
   KEGG R02331; MetaNetX MNXR101938

8. dUTP diphosphatase (r_0364), EC 3.6.1.23
   dUTP + H2O -> diphosphate + dUMP + H+  (cytoplasm)
   Genes: HAM1 [YJR069C] or DUT1 [YBR252W]
   KEGG R02100; MetaNetX MNXR97822

9. 5'-nucleotidase (dUMP) (r_1618)
   dUMP + H2O -> 2'-deoxyuridine + phosphate  (cytoplasm)
   KEGG R02102; MetaNetX MNXR102028

10. deoxyuridine kinase (ATP:deoxyuridine) (r_1734)
   2'-deoxyuridine + ATP -> ADP + dUMP + H+  (cytoplasm)
   KEGG R02099; MetaNetX MNXR97817

11. dihydoorotic acid dehydrogenase (r_0453), EC 1.3.98.1
   (S)-dihydroorotate + fumarate -> orotate + succinate  (cytoplasm)
   Genes: URA1 [YKL216W]
   Evidence: PMID 1409592
   KEGG R01867; MetaNetX MNXR97425

12. orotate phosphoribosyltransferase (r_0820), EC 2.4.2.10
   diphosphate + orotidine 5'-(dihydrogen phosphate) <-> orotate + PRPP  (cytoplasm)
   Genes: URA5 [YML106W] or URA10 [YMR271C]
   KEGG R01870; MetaNetX MNXR102231

13. nucleoside diphosphatase (r_0791), EC 3.6.1.42
   H2O + UDP -> H+ + phosphate + UMP  (Golgi)
   Genes: GDA1 [YEL042W]
   KEGG R00155; MetaNetX MNXR101931

14. nucleoside diphosphate kinase (r_0799), EC 2.7.4.6
   ATP + dTDP -> ADP + dTTP  (cytoplasm)
   Genes: YNK1 [YKL067W]
   KEGG R02093; MetaNetX MNXR101937

15. nucleoside-diphosphate kinase (ATP:UDP) (r_0811), EC 2.7.4.6
   ATP + UDP -> ADP + UTP  (cytoplasm)
   Genes: YNK1 [YKL067W]
   KEGG R00156; MetaNetX MNXR101935

16. CTP synthase (glutamine) (r_0306), EC 6.3.4.2
   ATP + H2O + L-glutamine + UTP -> ADP + CTP + 2 H+ + L-glutamate + phosphate  (cytoplasm)
   Genes: URA7 [YBL039C] or URA8 [YJR103W]
   KEGG R00573; MetaNetX MNXR96945

17. ribonucleoside-triphosphate reductase (CTP) (r_0971)
   CTP + H+ + TRX1 -> dCTP + H2O + TRX1 disulphide  (cytoplasm)
   Genes: TRX2 [YGR209C]
   KEGG R02022; MetaNetX MNXR104076
   Note: alternative MetaNetX ID MNXR137378 (PR #220) | model.S(601,742) curated (PR #222)

18. CTP synthase (NH3) (r_0307), EC 6.3.4.2
   ammonium + ATP + UTP -> ADP + CTP + 2 H+ + phosphate  (cytoplasm)
   Genes: URA7 [YBL039C] or URA8 [YJR103W]
   KEGG R00571; MetaNetX MNXR96944

19. ribonucleoside-triphosphate reductase (UTP) (r_0973)
   H+ + UTP + TRX1 -> dUTP + H2O + TRX1 disulphide  (cytoplasm)
   Genes: TRX2 [YGR209C]
   KEGG R02023; MetaNetX MNXR104079
   Note: alternative MetaNetX ID MNXR137379 (PR #220) | model.S(601,744) curated (PR #222)

20. orotidine-5'-phosphate decarboxylase (r_0821), EC 4.1.1.23
   H+ + orotidine 5'-(dihydrogen phosphate) -> CO2 + UMP  (cytoplasm)
   Genes: URA3 [YEL021W]
   KEGG R00965; MetaNetX MNXR102190

21. UMP kinase (r_1072), EC 2.7.4.14
   ATP + UMP -> ADP + UDP  (cytoplasm)
   Genes: URA6 [YKL024C]
   KEGG R00158; MetaNetX MNXR105118

22. ribonucleotide reductase (r_0977), EC 1.17.4.1
   CDP + H+ + TRX1 -> dCDP + H2O + TRX1 disulphide  (nucleus)
   Genes: RNR1 [YER070W] or RNR4 [YGR180C] or RNR3 [YIL066C] or RNR2 [YJL026W]
   KEGG R02024; MetaNetX MNXR104064
   Note: alternative MetaNetX ID MNXR137339 (PR #220) | model.S(607,748) curated (PR #222)

23. UMP kinase (r_1073), EC 2.7.4.14
   ATP + UMP -> ADP + UDP  (nucleus)
   Genes: URA6 [YKL024C]
   KEGG R00158; MetaNetX MNXR105118

24. uridylate kinase (dUMP) (r_1080), EC 2.7.4.14
   ATP + dUMP -> ADP + dUDP  (nucleus)
   Genes: URA6 [YKL024C]
   KEGG R02098; MetaNetX MNXR105160

25. CMP nucleosidase (r_1690)
   CMP + H2O -> cytosine + ribose-5-phosphate  (cytoplasm)
   MetaNetX MNXR96804

26. cytosine deaminase (r_0318), EC 3.5.4.1
   cytosine + H+ + H2O -> ammonium + uracil  (cytoplasm)
   Genes: FCY1 [YPR062W]
   KEGG R00974; MetaNetX MNXR96927

27. yUMP synthetase (r_1095), EC 5.4.99.-, 5.4.99.25, 5.4.99.44, 5.4.99.45
   ribose-5-phosphate + uracil <-> H2O + pseudouridine 5'-phosphate  (cytoplasm)
   Genes: DEG1 [YFL001W] or PUS2 [YGL063W] or PUS4 [YNL292W] or PUS1 [YPL212C]

28. pyrimidine-nucleoside phosphorylase (uracil) (r_2031)
   phosphate + uridine <-> alpha-D-ribose 1-phosphate(2-) + uracil  (cytoplasm)
   KEGG R01876; MetaNetX MNXR103377

29. cytidylate kinase (CMP) (r_1703)
   ATP + CMP -> ADP + CDP  (cytoplasm)
   Genes: URA6 [YKL024C]
   KEGG R00512; MetaNetX MNXR97047

30. nucleoside diphosphate kinase (r_0795), EC 2.7.4.6
   ATP + CDP -> ADP + CTP  (cytoplasm)
   Genes: YNK1 [YKL067W]
   KEGG R00570; MetaNetX MNXR101936

31. ribonucleotide reductase (r_0976), EC 1.17.4.1
   CDP + H+ + TRX1 -> dCDP + H2O + TRX1 disulphide  (cytoplasm)
   Genes: RNR1 [YER070W] or RNR4 [YGR180C] or RNR3 [YIL066C] or RNR2 [YJL026W]
   KEGG R02024; MetaNetX MNXR104064
   Note: alternative MetaNetX ID MNXR137339 (PR #220) | model.S(601,747) curated (PR #222)

32. nucleoside diphosphate kinase (r_0797), EC 2.7.4.6
   ATP + dCDP -> ADP + dCTP  (cytoplasm)
   Genes: YNK1 [YKL067W]
   KEGG R02326; MetaNetX MNXR101939

33. cytidylate kinase (dCMP) (r_1704)
   ATP + dCMP <-> ADP + dCDP  (cytoplasm)
   Genes: URA6 [YKL024C]
   KEGG R01665; MetaNetX MNXR97053

34. alkaline phosphatase (r_4357), EC 3.1.3.-
   H2O + uridine 2'-phosphate -> phosphate + uridine  (cytoplasm)
   MetaNetX MNXR118730
   Note: added after the Biolog update (PR #149); rhea:37355;uridine 2'-phosphate_P Source

35. uridine hydrolase (r_4045), EC 3.2.2.3
   H2O + uridine -> D-ribose + uracil  (cytoplasm)
   Genes: URH1 [YDR400W]
   Evidence: PMID 23670538
   KEGG R01080; MetaNetX MNXR105161

36. Uridine 3'-monophosphate phosphohydrolase (r_4359), EC 3.1.3.6
   H2O + 3'-UMP -> phosphate + uridine  (cytoplasm)
   KEGG R01877; MetaNetX MNXR94932
   Note: added after the Biolog update (PR #149); rhea:27890;3'-UMP_P Source

37. alkaline phosphatase (r_4370), EC 3.1.3.-
   H2O + cytidine 2'-phosphate -> cytidine + phosphate  (cytoplasm)
   MetaNetX MNXR118731
   Note: added after the Biolog update (PR #149); rhea:37351;cytidine 2'-phosphate_P Source

38. cytidine nucleosidase (r_4756), EC 3.2.2.3
   cytidine + H2O -> cytosine + D-ribose  (cytoplasm)
   Genes: URH1 [YDR400W]
   MetaNetX MNXR177657
   Note: New rxns from databases curation (PR #304)

39. deoxynucleotide 3'-phosphatase (r_4413), EC 3.1.3.34
   H2O + thymidine 3'-monophosphate -> phosphate + thymidine  (cytoplasm)
   MetaNetX MNXR118741
   Note: added after the Biolog update (PR #149); rhea:37247;thymidine 3'-monophosphate_P Source

40. thymidine kinase (ATP:thymidine) (r_2074)
   ATP + thymidine -> ADP + dTMP + H+  (cytoplasm)
   KEGG R01567; MetaNetX MNXR104885

41. nucleotide-specific phosphatase (thymidine 5'-monophosphate) (r_4436)
   H2O + thymidine 5'-monophosphate -> phosphate + thymidine  (cytoplasm)
   Note: added after the Biolog update (PR #149); thymidine 5'-monophosphate_P Source

42. 5-methylcytosine deaminase (r_4764), EC 3.5.4.1
   H+ + H2O + 5-methylcytosine -> ammonium + thymine  (cytoplasm)
   Genes: FCY1 [YPR062W]
   Rhea 30759; KEGG R01411; MetaNetX MNXR101425
   Note: New rxns from databases curation (PR #304)

43. nucleoside diphosphate kinase (r_4770), EC 2.7.4.6
   ATP + CDP -> ADP + CTP  (mitochondrion)
   Genes: YNK1 [YKL067W]
   KEGG R00139; MetaNetX MNXR106405
   Note: New rxns from databases curation (PR #304)

44. nucleoside diphosphate kinase (r_4771), EC 2.7.4.6
   ATP + dADP -> ADP + dATP  (mitochondrion)
   Genes: YNK1 [YKL067W]
   KEGG R00139; MetaNetX MNXR106405
   Note: New rxns from databases curation (PR #304)

45. nucleoside diphosphate kinase (r_4772), EC 2.7.4.6
   ATP + dCDP -> ADP + dCTP  (mitochondrion)
   Genes: YNK1 [YKL067W]
   KEGG R00139; MetaNetX MNXR106405
   Note: New rxns from databases curation (PR #304)

46. nucleoside diphosphate kinase (r_4773), EC 2.7.4.6
   ATP + dGDP -> ADP + dGTP  (mitochondrion)
   Genes: YNK1 [YKL067W]
   KEGG R00139; MetaNetX MNXR106405
   Note: New rxns from databases curation (PR #304)

47. nucleoside diphosphate kinase (r_4774), EC 2.7.4.6
   ATP + dTDP -> ADP + dTTP  (mitochondrion)
   Genes: YNK1 [YKL067W]
   KEGG R00139; MetaNetX MNXR106405
   Note: New rxns from databases curation (PR #304)

48. nucleoside diphosphate kinase (r_4775), EC 2.7.4.6
   ATP + GDP -> ADP + GTP  (mitochondrion)
   Genes: YNK1 [YKL067W]
   KEGG R00139; MetaNetX MNXR106405
   Note: New rxns from databases curation (PR #304)

49. nucleoside diphosphate kinase (r_4776), EC 2.7.4.6
   ATP + IDP -> ADP + ITP  (mitochondrion)
   Genes: YNK1 [YKL067W]
   KEGG R00139; MetaNetX MNXR106405
   Note: New rxns from databases curation (PR #304)

50. nucleoside diphosphate kinase (r_4777), EC 2.7.4.6
   ATP + dIDP <-> ADP + dITP  (mitochondrion)
   Genes: YNK1 [YKL067W]
   KEGG R00139; MetaNetX MNXR106405
   Note: New rxns from databases curation (PR #304)

51. nucleoside diphosphate kinase (r_4778), EC 2.7.4.6
   ATP + dUDP <-> ADP + dUTP  (mitochondrion)
   Genes: YNK1 [YKL067W]
   KEGG R00139; MetaNetX MNXR106405
   Note: New rxns from databases curation (PR #304)